Path2Models BMID000000141737: One carbon pool by folate
Organism: Francisella tularensis subsp. holarctica (strain FTNF002-00 / FTA)
20 reactions and 10 genes.
The model assigns no subsystems; reactions are grouped by the KEGG pathway of their KEGG reaction, so a group may be only a fragment of its pathway. Arrows are two-way because the pipeline did not curate directions.

1. 5,10-Methylenetetrahydrofolate:dUMP C-methyltransferase, EC 2.1.1.45
   (6R)-5,10-methylenetetrahydrofolate + dUMP <-> dTMP + dihydrofolate(2-)  (intracellular)
   Genes: FTA_0755

2. 5,6,7,8-tetrahydrofolate:NAD+ oxidoreductase, EC 1.5.1.3
   H(+) + NADH(2-) + dihydrofolate(2-) <-> (6S)-5,6,7,8-tetrahydrofolate + NAD(+)  (intracellular)
   Genes: FTA_0239

3. dihydrofolate:NAD+ oxidoreductase, EC 1.5.1.3
   H(+) + NADH(2-) + folate <-> dihydrofolate(2-) + NAD(+)  (intracellular)
   Genes: FTA_0239

4. 5,6,7,8-tetrahydrofolate:NADP+ oxidoreductase, EC 1.5.1.3
   H(+) + dihydrofolate(2-) + NADPH <-> NADP(+) + (6S)-5,6,7,8-tetrahydrofolate  (intracellular)
   Genes: FTA_0239

5. dihydrofolate:NADP+ oxidoreductase, EC 1.5.1.3
   H(+) + NADPH + folate <-> dihydrofolate(2-) + NADP(+)  (intracellular)
   Genes: FTA_0239

6. 5,10-methylenetetrahydrofolate:NADP+ oxidoreductase, EC 1.5.1.5
   (6R)-5,10-methylenetetrahydrofolate + NADP(+) <-> (6R)-5,10-methenyltetrahydrofolate + NADPH  (intracellular)
   Genes: FTA_0417

7. R04326, EC 2.1.2.2
   H2O + N(1)-(5-phospho-D-ribosyl)glycinamide(1-) + (6R)-5,10-methenyltetrahydrofolate <-> 2 H(+) + N(2)-formyl-N(1)-(5-phospho-D-ribosyl)glycinamide(2-) + (6S)-5,6,7,8-tetrahydrofolate  (intracellular)
   Genes: FTA_0101 or FTA_0420

8. 10-Formyltetrahydrofolate:5'-phosphoribosylglycinamide formyltransferase, EC 2.1.2.2
   H(+) + N(2)-formyl-N(1)-(5-phospho-D-ribosyl)glycinamide(2-) + (6S)-5,6,7,8-tetrahydrofolate <-> 10-formyltetrahydrofolate(2-) + N(1)-(5-phospho-D-ribosyl)glycinamide(1-)  (intracellular)
   Genes: FTA_0101 or FTA_0420 or FTA_2038

9. 10-Formyltetrahydrofolate:5'-phosphoribosyl-5-amino-4-imidazolecarboxamide formyltransferase, EC 2.1.2.3
   10-formyltetrahydrofolate(2-) + 5-amino-1-(5-phospho-D-ribosyl)imidazole-4-carboxamide(2-) <-> 5-formamido-1-(5-phospho-D-ribosyl)imidazole-4-carboxamide(2-) + (6S)-5,6,7,8-tetrahydrofolate  (intracellular)
   Genes: FTA_2038 or FTA_0101 or FTA_0420

10. 5,10-Methylenetetrahydrofolate:glycine hydroxymethyltransferase, EC 2.1.2.1
   (6R)-5,10-methylenetetrahydrofolate + H2O + glycine <-> L-serine + (6S)-5,6,7,8-tetrahydrofolate  (intracellular)
   Genes: FTA_0743 or FTA_0503

11. S-aminomethyldihydrolipoylprotein:(6S)-tetrahydrofolate aminomethyltransferase (ammonia-forming), EC 2.1.2.10
   NH4(+) + dihydrolipoylprotein + (6R)-5,10-methylenetetrahydrofolate <-> (6S)-5,6,7,8-tetrahydrofolate + S(8)-aminomethyldihydrolipoylprotein  (intracellular)
   Genes: FTA_0503 or FTA_0743

12. 10-Formyltetrahydrofolate:L-methionyl-tRNA N-formyltransferase, EC 2.1.2.9
   (6S)-5,6,7,8-tetrahydrofolate + N-formylmethionyl-tRNA(fMet) <-> 10-formyltetrahydrofolate(2-) + Met-tRNA(Met)  (intracellular)
   Genes: FTA_1358

13. 5,10-Methenyltetrahydrofolate 5-hydrolase (decyclizing), EC 3.5.4.9, 6.3.4.3
   H2O + (6R)-5,10-methenyltetrahydrofolate <-> H(+) + 10-formyltetrahydrofolate(2-)  (intracellular)
   Genes: FTA_0417

14. Formate:tetrahydrofolate ligase (ADP-forming), EC 3.5.4.9, 6.3.4.3
   ATP + formate + (6S)-5,6,7,8-tetrahydrofolate <-> 10-formyltetrahydrofolate(2-) + ADP + phosphate  (intracellular)
   Genes: FTA_0101 or FTA_0420 or FTA_2038

15. 5,6,7,8-tetrahydrofolate:NAD+ oxidoreductase, EC 1.5.1.3
   2 H(+) + 2 NADH(2-) + folate <-> (6S)-5,6,7,8-tetrahydrofolate + 2 NAD(+)  (intracellular)
   Genes: FTA_0239

16. 5,10-methylenetetrahydrofolate:NAD+ oxidoreductase, EC 1.5.1.15, 1.5.1.5
   (6R)-5,10-methylenetetrahydrofolate + NAD(+) <-> NADH(2-) + (6R)-5,10-methenyltetrahydrofolate  (intracellular)
   Genes: FTA_0417

17. 5-Formyltetrahydrofolate cyclo-ligase (ADP-forming), EC 6.3.3.2
   H(+) + ATP + 5-Formyltetrahydrofolate <-> H(+) + (6R)-5,10-methenyltetrahydrofolate + ADP + phosphate  (intracellular)
   Genes: FTA_0764

18. S-Aminomethyldihydrolipoylprotein:(6S)-tetrahydrofolate aminomethyltransferase (ammonia-forming), EC 2.1.2.10
   H2O + (6R)-5,10-methenyltetrahydrofolate <-> H(+) + 5-Formyltetrahydrofolate  (intracellular)
   Genes: FTA_0503

19. 5,6,7,8-tetrahydrofolate:NADP+ oxidoreductase, EC 1.5.1.3
   2 H(+) + 2 NADPH + folate <-> 2 NADP(+) + (6S)-5,6,7,8-tetrahydrofolate  (intracellular)
   Genes: FTA_0239

20. 5,10-Methylenetetrahydrofolate:D-alanine 2-hydroxymethyltransferase, EC 2.1.2.7
   D-alanine zwitterion + (6R)-5,10-methylenetetrahydrofolate + H2O <-> 2-methylserine zwitterion + (6S)-5,6,7,8-tetrahydrofolate  (intracellular)
   Genes: FTA_0503 or FTA_0743